Pathway: Metabolic pathways - Bos taurus (cow) (part 7 of 15)
KEGG pathway bta01100
Organism: Bos taurus (cow) (Eukaryotes > Animals > Mammals > Artiodactyla)
Derived from the reference map by orthology, which does not show that the pathway is active here.

Malonate semialdehyde pathway, propanoyl-CoA => acetyl-CoA (module M00013, partly present)
2) Propenoyl-CoA <=> 3-Hydroxypropionyl-CoA. 3-Hydroxypropionyl-CoA <=> Propenoyl-CoA + H2O (R03045, EC 4.2.1.17). Catalysed by enoyl-CoA hydratase: ECHS1; enoyl-CoA hydratase / 3-hydroxyacyl-CoA dehydrogenase / 3,2-trans-enoyl-CoA isomerase: EHHADH; enoyl-CoA hydratase / long-chain 3-hydroxyacyl-CoA dehydrogenase: HADHA.
3) 3-Hydroxypropionyl-CoA <=> 3-Hydroxypropanoate. 3-Hydroxypropanoate + CoA <=> 3-Hydroxypropionyl-CoA + H2O (R03158, EC 3.1.2.4). Catalysed by 3-hydroxyisobutyryl-CoA hydrolase: HIBCH (535883).
4) 3-Hydroxypropanoate <=> 3-Oxopropanoate. Reaction R01608. No gene is listed for this step.
5) 3-Oxopropanoate <=> Acetyl-CoA. 3-Oxopropanoate + CoA + NAD+ <=> Acetyl-CoA + CO2 + NADH + H+ (R00705, EC 1.2.1.18, 1.2.1.27). Catalysed by malonate-semialdehyde dehydrogenase (acetylating) / methylmalonate-semialdehyde dehydrogenase: ALDH6A1 (327692). Alternatively: 3-Oxopropanoate + CoA + NADP+ <=> Acetyl-CoA + CO2 + NADPH + H+ (R00706, EC 1.2.1.18). Catalysed by malonate-semialdehyde dehydrogenase (acetylating) / methylmalonate-semialdehyde dehydrogenase: ALDH6A1.

Purine degradation, xanthine => urea (module M00546, partly present)
1) Xanthine <=> Urate. Reaction R02103 (XDH), as in step 7 of module M00958. Alternatively: Reaction R02107 (XDH), as in step 7 of module M00958.
2) Urate <=> 5-Hydroxyisourate. Urate + Oxygen + H2O <=> 5-Hydroxyisourate + Hydrogen peroxide (R02106, EC 1.7.3.3). Catalysed by urate oxidase: UOX (514113).
3) 5-Hydroxyisourate <=> 5-Hydroxy-2-oxo-4-ureido-2,5-dihydro-1H-imidazole-5-carboxylate. 5-Hydroxyisourate + H2O <=> 5-Hydroxy-2-oxo-4-ureido-2,5-dihydro-1H-imidazole-5-carboxylate (R06601, EC 3.5.2.17). Catalysed by 5-hydroxyisourate hydrolase: URAH (100296324).
4) 5-Hydroxy-2-oxo-4-ureido-2,5-dihydro-1H-imidazole-5-carboxylate <=> (S)-Allantoin. 5-Hydroxy-2-oxo-4-ureido-2,5-dihydro-1H-imidazole-5-carboxylate <=> (S)-Allantoin + CO2 (R06604, EC 4.1.1.97). Catalysed by 2-oxo-4-hydroxy-4-carboxy-5-ureidoimidazoline decarboxylase: URAD (518364).
5) (S)-Allantoin <=> Allantoate. Reaction R02425. No gene is listed for this step.
6) Allantoate <=> Urea. Allantoate + H2O <=> (S)-Ureidoglycolate + Urea (R02422, EC 3.5.3.4). Catalysed by allantoicase: ALLC (528311).

Heme biosynthesis, bacteria, glutamyl-tRNA => coproporphyrin III => heme (module M00926, partly present)
1) L-Glutamyl-tRNA(Glu) <=> (S)-4-Amino-5-oxopentanoate. Reaction R04109. No gene is listed for this step.
2) (S)-4-Amino-5-oxopentanoate <=> 5-Aminolevulinate. Reaction R02272. No gene is listed for this step.
3) 5-Aminolevulinate <=> Porphobilinogen. Reaction R00036 (ALAD), as in step 2 of module M00868.
4) Porphobilinogen <=> Hydroxymethylbilane. Reaction R00084 (HMBS), as in step 3 of module M00868.
5) Hydroxymethylbilane <=> Uroporphyrinogen III. Reaction R03165 (UROS), as in step 4 of module M00868.
6) Uroporphyrinogen III <=> Coproporphyrinogen III. Reaction R03197 (UROD), as in step 5 of module M00868.
7) Coproporphyrinogen III <=> Coproporphyrin III. Coproporphyrinogen III + 3 Oxygen <=> Coproporphyrin III + 3 Hydrogen peroxide (R04178, EC 1.3.3.15). Catalysed by protoporphyrinogen/coproporphyrinogen III oxidase: PPOX.
8) Coproporphyrin III <=> Fe-coproporphyrin III. Fe-coproporphyrin III + 2 H+ <=> Coproporphyrin III + Fe2+ (R11329, EC 4.99.1.9). Catalysed by protoporphyrin/coproporphyrin ferrochelatase: FECH.
9) Fe-coproporphyrin III <=> Heme. Reaction R11522. No gene is listed for this step.

NAD biosynthesis, aspartate => quinolinate => NAD (module M00115, partly present)
1) L-Aspartate <=> Iminoaspartate. L-Aspartate + NAD+ <=> Iminoaspartate + NADH + H+ (R07410, EC 1.4.1.21). Catalysed by aspartate dehydrogenase: ASPDH (100848343). Alternatively: L-Aspartate + NADP+ <=> Iminoaspartate + NADPH + H+ (R07407, EC 1.4.1.21). Catalysed by aspartate dehydrogenase: ASPDH.
2) Iminoaspartate <=> Quinolinate. Reaction R04292. No gene is listed for this step.
3) Quinolinate <=> Nicotinate D-ribonucleotide. Reaction R03348 (QPRT), as in step 7 of module M00912.
4) Nicotinate D-ribonucleotide <=> Deamino-NAD+. Reaction R03005 (NMNAT2, NMNAT1), as in step 8 of module M00912.
5) Deamino-NAD+ <=> NAD+. Reaction R00257 (NADSYN1), as in step 9 of module M00912.

Lipoic acid biosynthesis, plants and bacteria, octanoyl-ACP => dihydrolipoyl-E2/H (module M00881, partly present)
1) Octanoyl-[acp] <=> [Lipoyl-carrier protein E2]-N6-octanoyl-L-lysine. Octanoyl-[acp] + Lipoyl-carrier protein E2 <=> [Lipoyl-carrier protein E2]-N6-octanoyl-L-lysine + Acyl-carrier protein (R12427, EC 2.3.1.181). Catalysed by lipoyltransferase 1: LIPT1.
2) [Lipoyl-carrier protein E2]-N6-octanoyl-L-lysine <=> Enzyme N6-(dihydrolipoyl)lysine. [Lipoyl-carrier protein E2]-N6-octanoyl-L-lysine + [Fe-S] cluster scaffold protein carrying a [4Fe-4S]2+ cluster + 2 S-Adenosyl-L-methionine + 2 Reduced [2Fe-2S] ferredoxin + 8 H+ <=> Enzyme N6-(dihydrolipoyl)lysine + [Fe-S] cluster scaffold protein + 2 Hydrogen sulfide + 4 Fe2+ + 2 L-Methionine + 2 5'-Deoxyadenosine + 2 Oxidized [2Fe-2S] ferredoxin (R12423, EC 2.8.1.8). Catalysed by lipoyl synthase: LIAS.
3) From the substrate of step 1: Octanoyl-[acp] <=> [Glycine cleavage system H]-N6-octanoyl-L-lysine. Reaction R12428 (LIPT2), as in step 1 of module M00883.
4) [Glycine cleavage system H]-N6-octanoyl-L-lysine <=> Dihydrolipoylprotein. Reaction R12424 (LIAS), as in step 2 of module M00883.

C21-Steroid hormone biosynthesis, progesterone => corticosterone/aldosterone (module M00108, partly present)
1) Progesterone <=> 11-Deoxycorticosterone. Progesterone + [Reduced NADPH---hemoprotein reductase] + Oxygen <=> 11-Deoxycorticosterone + [Oxidized NADPH---hemoprotein reductase] + H2O (R02213, EC 1.14.14.16). Catalysed by steroid 21-monooxygenase: CYP21A2.
2) 11-Deoxycorticosterone <=> Corticosterone. 11-Deoxycorticosterone + 2 Reduced ferredoxin + Oxygen + 2 H+ <=> Corticosterone + 2 Oxidized ferredoxin + H2O (R03851, EC 1.14.15.4). Catalysed by steroid 11beta-monooxygenase: CYP11B1, 787628.
3) Corticosterone <=> 18-Hydroxycorticosterone. Reaction R03262. No gene is listed for this step.
4) 18-Hydroxycorticosterone <=> Aldosterone. Reaction R03263. No gene is listed for this step.

Phosphatidylethanolamine (PE) biosynthesis, PA => PS => PE (module M00093, partly present)
1) Phosphatidate <=> CDP-diacylglycerol. CTP + Phosphatidate <=> Diphosphate + CDP-diacylglycerol (R01799, EC 2.7.7.41). Catalysed by phosphatidate cytidylyltransferase: CDS1 (100336936), CDS2 (614834).
2) CDP-diacylglycerol <=> Phosphatidylserine. Reaction R01800. No gene is listed for this step.
3) Phosphatidylserine <=> Phosphatidylethanolamine. Phosphatidylserine <=> Phosphatidylethanolamine + CO2 (R02055, EC 4.1.1.65). Catalysed by phosphatidylserine decarboxylase: PISD (505332).

Further reactions
* Obtusifoliol <=> 4alpha-Methyl-5alpha-ergosta-8,14,24(28)-trien-3beta-ol. Obtusifoliol + 3 [Reduced NADPH---hemoprotein reductase] + 3 Oxygen <=> 4alpha-Methyl-5alpha-ergosta-8,14,24(28)-trien-3beta-ol + Formate + 3 [Oxidized NADPH---hemoprotein reductase] + 4 H2O (R05731, EC 1.14.14.154). Catalysed by sterol 14alpha-demethylase: CYP51A1.
* 4alpha-Methyl-5alpha-ergosta-8,14,24(28)-trien-3beta-ol <=> 4alpha-Methylfecosterol. 4alpha-Methyl-5alpha-ergosta-8,14,24(28)-trien-3beta-ol + NADPH + H+ <=> 4alpha-Methylfecosterol + NADP+ (R07483, EC 1.3.1.70). Catalysed by Delta14-sterol reductase: TM7SF2.
* 4alpha-Methylfecosterol <=> 24-Methylenelophenol (R07484, EC 5.3.3.5). Catalysed by cholestenol Delta-isomerase: EBP.
* Delta7-Avenasterol <=> 5-Dehydroavenasterol. Delta7-Avenasterol + 2 Ferrocytochrome b5 + Oxygen + 2 H+ <=> 5-Dehydroavenasterol + 2 Ferricytochrome b5 + 2 H2O (R07486, EC 1.14.19.20). Catalysed by Delta7-sterol 5-desaturase: SC5D.
* 5-Dehydroavenasterol <=> Isofucosterol (R07487, EC 1.3.1.21). Catalysed by 7-dehydrocholesterol reductase: DHCR7.
* Isofucosterol <=> beta-Sitosterol. Isofucosterol + NADPH + H+ <=> beta-Sitosterol + NADP+ (R07488, EC 1.3.1.-). Catalysed by Delta24-sterol reductase: DHCR24.
* Episterol <=> 5-Dehydroepisterol. Episterol + 2 Ferrocytochrome b5 + Oxygen + 2 H+ <=> 5-Dehydroepisterol + 2 Ferricytochrome b5 + 2 H2O (R07491, EC 1.14.19.20). Catalysed by Delta7-sterol 5-desaturase: SC5D.
* 5-Dehydroepisterol <=> 24-Methylenecholesterol (R07492, EC 1.3.1.21). Catalysed by 7-dehydrocholesterol reductase: DHCR7.
* 24-Methylenecholesterol <=> Campesterol. 24-Methylenecholesterol + NADPH + H+ <=> Campesterol + NADP+ (R07493, EC 1.3.1.-). Catalysed by Delta24-sterol reductase: DHCR24.
* (3S)-Citramalyl-CoA <=> Acetyl-CoA + Pyruvate (R00237, EC 4.1.3.25). Catalysed by (S)-citramalyl-CoA lyase: CLYBL (533186).
* OPC8-CoA <=> trans-2-Enoyl-OPC8-CoA. OPC8-CoA + FAD <=> trans-2-Enoyl-OPC8-CoA + FADH2 (R07888, EC 1.3.3.6). Catalysed by acyl-CoA oxidase: ACOX3, ACOX1.
* 3-Oxo-OPC8-CoA <=> OPC6-CoA. OPC6-CoA + Acetyl-CoA <=> CoA + 3-Oxo-OPC8-CoA (R07891, EC 2.3.1.16). Catalysed by acetyl-CoA acyltransferase 1: ACAA1.
* OPC6-CoA <=> trans-2-Enoyl-OPC6-CoA. OPC6-CoA + FAD <=> trans-2-Enoyl-OPC6-CoA + FADH2 (R07892, EC 1.3.3.6). Catalysed by acyl-CoA oxidase: ACOX3, ACOX1.
* 3-Oxo-OPC6-CoA <=> OPC4-CoA. OPC4-CoA + Acetyl-CoA <=> CoA + 3-Oxo-OPC6-CoA (R07895, EC 2.3.1.16). Catalysed by acetyl-CoA acyltransferase 1: ACAA1.
* OPC4-CoA <=> trans-2-Enoyl-OPC4-CoA. OPC4-CoA + FAD <=> trans-2-Enoyl-OPC4-CoA + FADH2 (R07896, EC 1.3.3.6). Catalysed by acyl-CoA oxidase: ACOX3, ACOX1.
* 3-Oxo-OPC4-CoA <=> (+)-7-Isojasmonic acid CoA. (+)-7-Isojasmonic acid CoA + Acetyl-CoA <=> CoA + 3-Oxo-OPC4-CoA (R07899, EC 2.3.1.16). Catalysed by acetyl-CoA acyltransferase 1: ACAA1.
* Pyruvate <=> Oxaloacetate. ATP + Pyruvate + HCO3- <=> ADP + Orthophosphate + Oxaloacetate (R00344, EC 6.4.1.1). Catalysed by pyruvate carboxylase: PC (338471).
* Citrate <=> Acetyl-CoA. ATP + Citrate + CoA <=> ADP + Orthophosphate + Acetyl-CoA + Oxaloacetate (R00352, EC 2.3.3.8). Catalysed by ATP citrate (pro-S)-lyase: ACLY (511135).
* (2S)-Ethylmalonyl-CoA <=> (2R)-Ethylmalonyl-CoA (R09979, EC 5.1.99.1). Catalysed by methylmalonyl-CoA/ethylmalonyl-CoA epimerase: MCEE.
* 2-Oxoglutarate <=> L-Glutamate. L-Glutamate + NADP+ + H2O <=> 2-Oxoglutarate + Ammonia + NADPH + H+ (R00248, EC 1.4.1.3). Catalysed by glutamate dehydrogenase (NAD(P)+): GLUD1 (281785).
* D-Erythrose 4-phosphate + Glycerone phosphate <=> Sedoheptulose 1,7-bisphosphate. Sedoheptulose 1,7-bisphosphate <=> Glycerone phosphate + D-Erythrose 4-phosphate (R01829, EC 4.1.2.13). Catalysed by fructose-bisphosphate aldolase, class I: ALDOC, ALDOA, ALDOB.
* 3-Methyl-2-oxobutanoic acid <=> L-Valine. L-Valine + 2-Oxoglutarate <=> 3-Methyl-2-oxobutanoic acid + L-Glutamate (R01214, EC 2.6.1.42). Catalysed by branched-chain amino acid aminotransferase: BCAT2, BCAT1, 785193.
* (S)-3-Methyl-2-oxopentanoic acid <=> L-Isoleucine. L-Isoleucine + 2-Oxoglutarate <=> (S)-3-Methyl-2-oxopentanoic acid + L-Glutamate (R02199, EC 2.6.1.42). Catalysed by branched-chain amino acid aminotransferase: BCAT2, BCAT1, 785193.
* D-Glycerate <=> 2-Phospho-D-glycerate. D-Glycerate + ATP <=> 2-Phospho-D-glycerate + ADP (R08572, EC 2.7.1.165). Catalysed by glycerate 2-kinase: GLYCTK (507949).
* L-Glutamate <=> L-Glutamyl-tRNA(Glu). tRNA(Glu) + L-Glutamate + ATP <=> L-Glutamyl-tRNA(Glu) + Diphosphate + AMP (R05578, EC 6.1.1.17). Catalysed by glutamyl-tRNA synthetase: EARS2 (100300732); bifunctional glutamyl/prolyl-tRNA synthetase: EPRS1 (538357).
* Malonyl-[acp] methyl ester <=> 3-Ketoglutaryl-[acp] methyl ester. Malonyl-[acp] methyl ester + Malonyl-[acyl-carrier protein] <=> 3-Ketoglutaryl-[acp] methyl ester + CO2 + Acyl-carrier protein (R10115, EC 2.3.1.179). Catalysed by 3-oxoacyl-[acyl-carrier-protein] synthase II: OXSM.
* Glutaryl-[acp] methyl ester <=> 3-Ketopimeloyl-[acp] methyl ester. Glutaryl-[acp] methyl ester + Malonyl-[acyl-carrier protein] <=> 3-Ketopimeloyl-[acp] methyl ester + CO2 + Acyl-carrier protein (R10119, EC 2.3.1.179). Catalysed by 3-oxoacyl-[acyl-carrier-protein] synthase II: OXSM.
* Dodecanoyl-[acyl-carrier protein] <=> Dodecanoic acid. Dodecanoyl-[acyl-carrier protein] + H2O <=> Acyl-carrier protein + Dodecanoic acid (R04014, EC 3.1.2.21). Catalysed by medium-chain acyl-[acyl-carrier-protein] hydrolase: OLAH (617347).
* Uridine <=> alpha-D-Ribose 1-phosphate. Uridine + Orthophosphate <=> Uracil + alpha-D-Ribose 1-phosphate (R01876, EC 2.4.2.3). Catalysed by uridine phosphorylase: UPP1 (515029), UPP2 (534937).
* Riboflavin <=> FMN. ATP + Riboflavin <=> ADP + FMN (R00549, EC 2.7.1.26). Catalysed by riboflavin kinase: RFK (514697).
* FMN <=> FAD. ATP + FMN <=> Diphosphate + FAD (R00161, EC 2.7.7.2). Catalysed by FAD synthetase: FLAD1 (506682).
* 5-Methoxy-2-methyl-3-(all-trans-polyprenyl)benzene-1,4-diol <=> 3-Demethylubiquinol. 5-Methoxy-2-methyl-3-(all-trans-polyprenyl)benzene-1,4-diol + Reduced acceptor + Oxygen <=> 3-Demethylubiquinol + Acceptor + H2O (R12067, EC 1.14.99.60). Catalysed by 3-demethoxyubiquinol 3-hydroxylase: COQ7.
* L-Cystathionine <=> L-Homocysteine. L-Cystathionine + H2O <=> L-Homocysteine + Ammonia + Pyruvate (R01286, EC 4.4.1.13). Catalysed by kynurenine---oxoglutarate transaminase / cysteine-S-conjugate beta-lyase / glutamine---phenylpyruvate transaminase: 104968656, KYAT3 (508712), KYAT1 (528582).
* L-Homocysteine <=> L-Methionine. 5-Methyltetrahydrofolate + L-Homocysteine <=> Tetrahydrofolate + L-Methionine (R00946, EC 2.1.1.13). Catalysed by 5-methyltetrahydrofolate--homocysteine methyltransferase: MTR (280869).
* Cob(II)yrinate a,c diamide <=> Adenosyl cobyrinate a,c diamide. 2 ATP + 2 Cob(II)yrinate a,c diamide + [Reduced NADPH---hemoprotein reductase] <=> 2 Triphosphate + 2 Adenosyl cobyrinate a,c diamide + [Oxidized NADPH---hemoprotein reductase] (R12184, EC 2.5.1.17). Catalysed by cob(I)alamin adenosyltransferase: MMAB (617636).
* 5-Carboxy-2-pentenoyl-CoA <=> (3S)-3-Hydroxyadipyl-CoA. 5-Carboxy-2-pentenoyl-CoA + H2O <=> (3S)-3-Hydroxyadipyl-CoA (R06942, EC 4.2.1.17). Catalysed by enoyl-CoA hydratase: ECHS1; enoyl-CoA hydratase / 3-hydroxyacyl-CoA dehydrogenase / 3,2-trans-enoyl-CoA isomerase: EHHADH; enoyl-CoA hydratase / long-chain 3-hydroxyacyl-CoA dehydrogenase: HADHA.
* (3S)-3-Hydroxyadipyl-CoA <=> 3-Oxoadipyl-CoA. (3S)-3-Hydroxyadipyl-CoA + NAD+ <=> 3-Oxoadipyl-CoA + NADH + H+ (R06941, EC 1.1.1.35). Catalysed by 3-hydroxyacyl-CoA dehydrogenase: HADH; enoyl-CoA hydratase / 3-hydroxyacyl-CoA dehydrogenase / 3,2-trans-enoyl-CoA isomerase: EHHADH.
* D-Fructose 6-phosphate <=> D-Mannose 6-phosphate. D-Mannose 6-phosphate <=> D-Fructose 6-phosphate (R00772, EC 5.3.1.8). Catalysed by mannose-6-phosphate isomerase: MPI (513586).
* L-Galactose <=> L-Galactono-1,4-lactone. L-Galactose + NAD+ <=> L-Galactono-1,4-lactone + NADH + H+ (R07675, EC 1.1.1.122). Catalysed by D-threo-aldose 1-dehydrogenase: HSD17B14 (282652).
* Oxaloacetate <=> L-Aspartate. L-Aspartate + 2-Oxoglutarate <=> Oxaloacetate + L-Glutamate (R00355, EC 2.6.1.1). Catalysed by aspartate aminotransferase, cytoplasmic: GOT1, GOT1L1; aspartate aminotransferase, mitochondrial: GOT2.
* Pyruvate <=> L-Alanine. L-Alanine + 2-Oxoglutarate <=> Pyruvate + L-Glutamate (R00258, EC 2.6.1.2). Catalysed by alanine transaminase: GPT (539188), GPT2 (618400).
* L-Glutamate <=> N-Acetyl-L-glutamate. Acetyl-CoA + L-Glutamate <=> CoA + N-Acetyl-L-glutamate (R00259, EC 2.3.1.1). Catalysed by N-acetylglutamate synthase: NAGS (538004).
* 7,8-Dihydroneopterin 3'-triphosphate <=> 6-Carboxy-5,6,7,8-tetrahydropterin. 7,8-Dihydroneopterin 3'-triphosphate + H2O <=> 6-Carboxy-5,6,7,8-tetrahydropterin + Acetaldehyde + Triphosphate (R09959, EC 4.1.2.50). Catalysed by 6-pyruvoyltetrahydropterin/6-carboxytetrahydropterin synthase: 101905029, PTS.
* Acetate <=> Acetyl-CoA. ATP + Acetate + CoA <=> AMP + Diphosphate + Acetyl-CoA (R00235, EC 6.2.1.1). Catalysed by acetyl-CoA synthetase: ACSS1 (282873), ACSS2 (506459).
* 2-Oxo-3-hydroxy-4-phosphobutanoate <=> O-Phospho-4-hydroxy-L-threonine. O-Phospho-4-hydroxy-L-threonine + 2-Oxoglutarate <=> 2-Oxo-3-hydroxy-4-phosphobutanoate + L-Glutamate (R05085, EC 2.6.1.52). Catalysed by phosphoserine aminotransferase: PSAT1.
* Pyridoxine phosphate <=> Pyridoxal phosphate. Pyridoxine phosphate + Oxygen <=> Hydrogen peroxide + Pyridoxal phosphate (R00278, EC 1.4.3.5). Catalysed by pyridoxamine 5'-phosphate oxidase: PNPO (512573).
* Thiamin monophosphate <=> Thiamine. Thiamin monophosphate + H2O <=> Thiamine + Orthophosphate (R02135, EC 3.1.3.1, 3.1.3.2). Catalysed by alkaline phosphatase: 100125266, ALPI, ALPL, 516378, 528262; low molecular weight phosphotyrosine protein phosphatase: 101903026, ACP1 (280977).
* Thiamine <=> Thiamin diphosphate. ATP + Thiamine <=> AMP + Thiamin diphosphate (R00619, EC 2.7.6.2). Catalysed by thiamine pyrophosphokinase: TPK1 (788066).
* L-Tryptophan <=> Tryptamine. L-Tryptophan <=> Tryptamine + CO2 (R00685, EC 4.1.1.105, 4.1.1.28). Catalysed by aromatic-L-amino-acid/L-tryptophan decarboxylase: DDC.
* 2-trans,6-trans-Farnesal <=> Farnesoic acid. 2-trans,6-trans-Farnesal + NAD+ + H2O <=> Farnesoic acid + NADH + H+ (R08146, EC 1.2.1.3). Catalysed by aldehyde dehydrogenase (NAD+): ALDH1B1, ALDH2, ALDH3A2.
* L-Threonine <=> 2-Oxobutanoate. L-Threonine <=> 2-Oxobutanoate + Ammonia (R00996, EC 4.3.1.19). Catalysed by L-serine/L-threonine ammonia-lyase: SDS (514346), SDSL (516783).
* L-Cystathionine <=> L-Cysteine. L-Cystathionine + H2O <=> L-Cysteine + Ammonia + 2-Oxobutanoate (R01001, EC 4.4.1.1). Catalysed by cystathionine gamma-lyase: CTH (539159).
* L-Tyrosine <=> Tyramine. L-Tyrosine <=> Tyramine + CO2 (R00736, EC 4.1.1.28). Catalysed by aromatic-L-amino-acid/L-tryptophan decarboxylase: DDC.
* Ammonia <=> L-Glutamine. ATP + L-Glutamate + Ammonia <=> ADP + Orthophosphate + L-Glutamine (R00253, EC 6.3.1.2). Catalysed by glutamine synthetase: GLUL (281199).
* (2R)-3-Sulfolactate <=> 3-Sulfopyruvate. (2R)-3-Sulfolactate + NAD+ <=> 3-Sulfopyruvate + NADH + H+ (R07136, EC 1.1.1.37). Catalysed by malate dehydrogenase: MDH1; malate dehydrogenase: MDH2.
* N-Acetylornithine <=> L-Ornithine. N-Acetylornithine + H2O <=> Acetate + L-Ornithine (R00669, EC 3.5.1.14). Catalysed by aminoacylase: ACY1 (768058).
* L-Aspartate <=> beta-Alanine. L-Aspartate <=> beta-Alanine + CO2 (R00489, EC 4.1.1.11, 4.1.1.15). Catalysed by glutamate decarboxylase: GAD2, GAD1, 529488; sulfinoalanine decarboxylase / aspartate 1-decarboxylase: CSAD (516241), GADL1 (614548).
* Acetoacetate <=> (R)-3-Hydroxybutanoate. (R)-3-Hydroxybutanoate + NAD+ <=> Acetoacetate + NADH + H+ (R01361, EC 1.1.1.30). Catalysed by 3-hydroxybutyrate dehydrogenase: BDH1 (534090).
* Sarcosine <=> Glycine. Sarcosine + H2O + Oxygen <=> Glycine + Formaldehyde + Hydrogen peroxide (R00610, EC 1.5.3.1). Catalysed by sarcosine oxidase / L-pipecolate oxidase: PIPOX (509102).
* L-Serine <=> Pyruvate. L-Serine <=> Pyruvate + Ammonia (R00220, EC 4.3.1.17, 4.3.1.19). Catalysed by L-serine/L-threonine ammonia-lyase: SDS, SDSL.
* Spermine <=> 3-Aminopropanal. Spermine + Oxygen + H2O <=> Spermidine + 3-Aminopropanal + Hydrogen peroxide (R09076, EC 1.5.3.16). Catalysed by spermine oxidase: SMOX (527211).
* 3-Aminopropanal <=> beta-Alanine. 3-Aminopropanal + NAD+ + H2O <=> beta-Alanine + NADH + H+ (R00904, EC 1.2.1.3, 1.2.1.5). Catalysed by aldehyde dehydrogenase (NAD+): ALDH1B1, ALDH2, ALDH3A2; aldehyde dehydrogenase (NAD(P)+): ALDH3A1 (281617), 508879, ALDH3B1 (511469); aldehyde dehydrogenase family 9 member A1: ALDH9A1; aldehyde dehydrogenase family 7 member A1: ALDH7A1.
* Caffeine <=> 1,7-Dimethylxanthine. Caffeine + NADPH + Oxygen + H+ <=> 1,7-Dimethylxanthine + NADP+ + Formaldehyde + H2O (R07939, EC 1.14.14.1). Catalysed by cytochrome P450 family 1 subfamily A2: CYP1A2 (503552).
* dTDP-glucose <=> dTDP-4-oxo-6-deoxy-D-glucose. dTDP-glucose <=> dTDP-4-oxo-6-deoxy-D-glucose + H2O (R06513, EC 4.2.1.46). Catalysed by dTDP-glucose 4,6-dehydratase: TGDS (534594).
* N-Acetyl-alpha-D-galactosamine 1-phosphate <=> UDP-N-acetyl-D-galactosamine. UTP + N-Acetyl-alpha-D-galactosamine 1-phosphate <=> Diphosphate + UDP-N-acetyl-D-galactosamine (R10183, EC 2.7.7.83). Catalysed by UDP-N-acetylglucosamine/UDP-N-acetylgalactosamine diphosphorylase: UAP1L1, UAP1.
* Glycerone <=> Glycerone phosphate. ATP + Glycerone <=> ADP + Glycerone phosphate (R01011, EC 2.7.1.29). Catalysed by triose/dihydroxyacetone kinase / FAD-AMP lyase (cyclizing): TKFC (512373).
* L-Arginine <=> Agmatine. L-Arginine <=> Agmatine + CO2 (R00566, EC 4.1.1.19). Catalysed by arginine decarboxylase: AZIN2 (506961).
* (S)-Malate <=> Pyruvate + CO2. (S)-Malate + NADP+ <=> Pyruvate + CO2 + NADPH + H+ (R00216, EC 1.1.1.40). Catalysed by malate dehydrogenase (oxaloacetate-decarboxylating)(NADP+): ME3 (525813), ME1 (540985).
* Sulfate <=> Adenylyl sulfate. ATP + Sulfate <=> Diphosphate + Adenylyl sulfate (R00529, EC 2.7.7.4). Catalysed by 3'-phosphoadenosine 5'-phosphosulfate synthase: PAPSS1 (504439), PAPSS2 (536409).
* Adenylyl sulfate <=> 3'-Phosphoadenylyl sulfate. ATP + Adenylyl sulfate <=> ADP + 3'-Phosphoadenylyl sulfate (R00509, EC 2.7.1.25). Catalysed by 3'-phosphoadenosine 5'-phosphosulfate synthase: PAPSS1, PAPSS2.
* 2,5-Dioxopentanoate <=> 2-Oxoglutarate. 2,5-Dioxopentanoate + NADP+ + H2O <=> 2-Oxoglutarate + NADPH + H+ (R00264, EC 1.2.1.3). Catalysed by aldehyde dehydrogenase (NAD+): ALDH1B1, ALDH2, ALDH3A2.
* Phenylpyruvate <=> L-Phenylalanine. L-Phenylalanine + 2-Oxoglutarate <=> Phenylpyruvate + L-Glutamate (R00694, EC 2.6.1.1, 2.6.1.5). Catalysed by tyrosine aminotransferase: TAT; aspartate aminotransferase, cytoplasmic: GOT1, GOT1L1; aspartate aminotransferase, mitochondrial: GOT2.
* alpha-D-Glucose 6-phosphate <=> D-Glucose 1-phosphate. D-Glucose 1-phosphate <=> alpha-D-Glucose 6-phosphate (R00959, EC 5.4.2.2). Catalysed by phosphoglucomutase: PGM1; phosphoglucomutase / phosphopentomutase: PGM2 (506980).
* L-Glutamate 5-semialdehyde <=> L-Glutamate. L-Glutamate 5-semialdehyde + NADP+ + H2O <=> L-Glutamate + NADPH + H+ (R13148, EC 1.2.1.88). Catalysed by 1-pyrroline-5-carboxylate dehydrogenase: ALDH4A1 (100126042).
* D-Mannose 6-phosphate <=> 3-Deoxy-D-glycero-D-galacto-non-2-ulopyranosonate 9-phosphate. Phosphoenolpyruvate + D-Mannose 6-phosphate + H2O <=> 3-Deoxy-D-glycero-D-galacto-non-2-ulopyranosonate 9-phosphate + Orthophosphate (R11439, EC 2.5.1.132). Catalysed by sialic acid synthase: NANS.
* 3-Deoxy-D-glycero-D-galacto-non-2-ulopyranosonate <=> CMP-3-deoxy-D-glycero-D-galacto-non-2-ulopyranosonate. CTP + 3-Deoxy-D-glycero-D-galacto-non-2-ulopyranosonate <=> Diphosphate + CMP-3-deoxy-D-glycero-D-galacto-non-2-ulopyranosonate (R11441, EC 2.7.7.92). Catalysed by N-acylneuraminate/3-deoxy-D-glycero-D-galacto-nononate cytidylyltransferase: CMAS.
* UDP-glucuronate <=> UDP-D-xylose. UDP-glucuronate <=> UDP-D-xylose + CO2 (R01384, EC 4.1.1.35). Catalysed by UDP-glucuronate decarboxylase: UXS1 (534788), 617301.
* myo-Inositol <=> D-Glucuronate. myo-Inositol + Oxygen <=> D-Glucuronate + H2O (R01184, EC 1.13.99.1). Catalysed by inositol oxygenase: MIOX (508591).
* N-Acetyl-D-glucosamine <=> N-Acetyl-D-glucosamine 6-phosphate. ATP + N-Acetyl-D-glucosamine <=> ADP + N-Acetyl-D-glucosamine 6-phosphate (R01201, EC 2.7.1.59). Catalysed by N-acetylglucosamine kinase: NAGK (508132).
* L-Ornithine <=> Putrescine. L-Ornithine <=> Putrescine + CO2 (R00670, EC 4.1.1.17). Catalysed by ornithine decarboxylase: ODC1 (281365), 515547.
* Lc3Cer <=> Paragloboside. UDP-D-galactose + Lc3Cer <=> UDP + Paragloboside (R05977, EC 2.4.1.275, 2.4.1.-). Catalysed by beta-1,4-galactosyltransferase 1: B4GALT1; beta-1,4-galactosyltransferase 2: B4GALT2; beta-1,4-galactosyltransferase 3: B4GALT3; beta-1,4-galactosyltransferase 4: B4GALT4 (511328).
* Hexadecanoic acid <=> Palmitoyl-CoA. ATP + Hexadecanoic acid + CoA <=> AMP + Palmitoyl-CoA + Diphosphate (R01280, EC 6.2.1.3). Catalysed by long-chain-fatty-acid---CoA ligase: ACSL3 (100138312), ACSL6 (506059), ACSL5 (514159), ACSL4 (536628), ACSL1 (537161); long-chain-fatty-acid---CoA ligase: ACSBG1 (515577), ACSBG2 (526688).
* Ubiquinone + NADH + H+ => Ubiquinol + NAD+. Ubiquinone + NADH + H+ + 4 H+ <=> Ubiquinol + NAD+ + 4 H+ (R11945, EC 7.1.1.2). Catalysed by NADH-ubiquinone oxidoreductase chain 1: ND1 (3283877); NADH-ubiquinone oxidoreductase chain 2: ND2 (3283878); NADH-ubiquinone oxidoreductase chain 3: ND3 (3283884); NADH-ubiquinone oxidoreductase chain 4: ND4 (3283886); NADH-ubiquinone oxidoreductase chain 4L: ND4L (3283885); NADH-ubiquinone oxidoreductase chain 5: ND5 (3283887); NADH-ubiquinone oxidoreductase chain 6: ND6 (3283888); NADH dehydrogenase (ubiquinone) Fe-S protein 1: NDUFS1 (288380); NADH dehydrogenase (ubiquinone) Fe-S protein 2: NDUFS2 (327697); NADH dehydrogenase (ubiquinone) Fe-S protein 3: NDUFS3 (287327); NADH dehydrogenase (ubiquinone) Fe-S protein 7: NDUFS7 (338079); NADH dehydrogenase (ubiquinone) Fe-S protein 8: NDUFS8 (287027); NADH dehydrogenase (ubiquinone) flavoprotein 1: NDUFV1 (287014); NADH dehydrogenase (ubiquinone) flavoprotein 2: NDUFV2 (282290).
* Ubiquinone + Succinate <=> Ubiquinol + Fumarate (R13223, EC 1.3.5.1). Catalysed by succinate dehydrogenase (ubiquinone) flavoprotein subunit: SDHA; succinate dehydrogenase (ubiquinone) iron-sulfur subunit: SDHB.
* D-Ribose 5-phosphate <=> 5-Phospho-alpha-D-ribose 1-diphosphate. ATP + D-Ribose 5-phosphate <=> AMP + 5-Phospho-alpha-D-ribose 1-diphosphate (R01049, EC 2.7.6.1). Catalysed by ribose-phosphate pyrophosphokinase: PRPS1L1 (504248), PRPS2 (537688), PRPS1 (781227).
* (Glc)3 (GlcNAc)2 (Man)9 (PP-Dol)1 + Protein asparagine <=> Dolichyl diphosphate + (Glc)3 (GlcNAc)2 (Man)9 (Asn)1. Protein asparagine + G00008 <=> Dolichyl diphosphate + G00009 (R05976, EC 2.4.99.18). Catalysed by dolichyl-diphosphooligosaccharide---protein glycosyltransferase subunit 4: OST4 (617040); dolichyl-diphosphooligosaccharide---protein glycosyltransferase: STT3B (504474), STT3A (507815); dolichyl-diphosphooligosaccharide---protein glycosyltransferase subunit 1 (ribophorin I): RPN1 (507939), 539818; dolichyl-diphosphooligosaccharide---protein glycosyltransferase subunit 2 (ribophorin II): RPN2 (534231); dolichyl-diphosphooligosaccharide---protein glycosyltransferase subunit DAD1/OST2: DAD1 (614538); dolichyl-diphosphooligosaccharide---protein glycosyltransferase subunit DDOST/WBP1: DDOST (510682).
* ADP + Orthophosphate <=> ATP + H2O. ATP + H2O <=> ADP + Orthophosphate (R00086, EC 3.6.1.15, 3.6.1.5, 3.6.1.-). Catalysed by adenosinetriphosphatase: ENTPD2 (100126045); apyrase: ENTPD1 (282223), ENTPD3 (506087), ENTPD8 (515532); nucleoside-triphosphatase: NTPCR (521103).
* Malonyl-[acyl-carrier protein] + Hexadecanoyl-[acp] <=> 3-Oxostearoyl-[acp]. Hexadecanoyl-[acp] + Malonyl-[acyl-carrier protein] <=> 3-Oxostearoyl-[acp] + Acyl-carrier protein + CO2 (R07762, EC 2.3.1.179, 2.3.1.199). Catalysed by 3-oxoacyl-[acyl-carrier-protein] synthase II: OXSM; elongation of very long chain fatty acids protein 6: ELOVL6 (533333).
* Octanoyl-[acp] <=> Octanoic acid. Octanoyl-[acp] + H2O <=> Acyl-carrier protein + Octanoic acid (R08157, EC 3.1.2.21). Catalysed by medium-chain acyl-[acyl-carrier-protein] hydrolase: OLAH.
* Decanoyl-[acp] <=> Decanoic acid. Decanoyl-[acp] + H2O <=> Acyl-carrier protein + Decanoic acid (R08158, EC 3.1.2.21). Catalysed by medium-chain acyl-[acyl-carrier-protein] hydrolase: OLAH.
* Tetradecanoyl-[acp] <=> Tetradecanoic acid. Tetradecanoyl-[acp] + H2O <=> Acyl-carrier protein + Tetradecanoic acid (R08159, EC 3.1.2.14). Catalysed by fatty acid synthase, animal type: FASN.
